One subsystem of AGORA2 Escherichia coli 2762100, a genome-scale metabolic model of Escherichia coli 2762100, version 2.01: 23 reactions and 21 genes.

- 2 ATP + L-glutamine + Water + Bicarbonate -> 2 ADP + Carbamoyl phosphate + L-glutamate + 2 proton + hydrogenphosphate in the cytosol. Carbamoyl-Phosphate Synthase (Glutamine-Hydrolysing) (EC 6.3.5.5), encoded by 1116013.3.35_4.peg or 1116013.3.36_1.peg.
- L-aspartate + Carbamoyl phosphate -> N-Carbamoyl-L-aspartate + proton + hydrogenphosphate in the cytosol. aspartate carbamoyltransferase (EC 2.1.3.2), encoded by 1116013.3.4831_5.peg.
- (S)-dihydroorotate + Water <-> N-Carbamoyl-L-aspartate + proton in the cytosol. Dihydroorotase (EC 3.5.2.3), encoded by 1116013.3.1127_6.peg.
- ATP + L-glutamine + Water + UTP -> ADP + CTP + L-glutamate + 2 proton + hydrogenphosphate in the cytosol. CTP Synthase (Glutamine) (EC 6.3.4.2), encoded by 1116013.3.3120_19.peg.
- (S)-dihydroorotate + Ubiquinone-8 -> Orotate + Ubiquinol-8 in the cytosol. dihydoorotic acid dehydrogenase (quinone8) (EC 1.3.5.2), encoded by 1116013.3.5008_7.peg.
- Orotate + 5-Phospho-alpha-D-ribose 1-diphosphate -> Orotidine 5-phosphate + Diphosphate in the cytosol. Orotidine-5-phosphate pyrophosphate phosphoribosyltransferase (EC 2.4.2.10), encoded by 1116013.3.4156_13.peg.
- proton + Orotidine 5-phosphate -> Carbon dioxide + UMP in the cytosol. Orotidine-5-Phosphate Decarboxylase (EC 4.1.1.23), encoded by 1116013.3.1402_14.peg.
- (S)-dihydroorotate + Menaquinone 8 -> Menaquinol 8 + Orotate in the cytosol. dihydroorotic acid (menaquinone-8) (EC 1.3.5.2), encoded by 1116013.3.5008_7.peg.
- ATP + Uridine -> ADP + proton + UMP in the cytosol. Uridine Kinase (ATP:Uridine) (EC 2.7.1.213, 2.7.1.48), encoded by EC2762100_RS13655 or WP_001369718.1 or (EC2762100_RS09755 or WP_000808392.1).
- Cytidine + dCTP -> CMP + dCDP + proton in the cytosol. cytidine kinase (dCTP:Cytidine) (EC 2.7.1.48), encoded by EC2762100_RS13655 or (EC2762100_RS09755 or WP_000808392.1).
- Cytidine + dUTP -> CMP + dUDP + proton in the cytosol. cytidine kinase (dUTP:Cytidine) (EC 2.7.1.48), encoded by EC2762100_RS13655 or (WP_000808392.1 or EC2762100_RS09755).
- Cytidine + dATP -> CMP + dADP + proton in the cytosol. cytidine kinase (dATP:Cytidine) (EC 2.7.1.48), encoded by EC2762100_RS13655 or (EC2762100_RS09755 or WP_000808392.1).
- Cytidine + dGTP -> CMP + dGDP + proton in the cytosol. cytidine kinase (dGTP:Cytidine) (EC 2.7.1.48), encoded by EC2762100_RS13655 or (EC2762100_RS09755 or WP_000808392.1).
- Cytidine + dTTP -> CMP + dTDP + proton in the cytosol. cytidine kinase (dTTP:Cytidine) (EC 2.7.1.48), encoded by EC2762100_RS13655 or (EC2762100_RS09755 or WP_000808392.1).
- GTP + Uridine -> GDP + proton + UMP in the cytosol. uridine kinase (GTP:Uridine) (EC 2.7.1.48), encoded by EC2762100_RS13655 or WP_001369718.1 or (EC2762100_RS09755 or WP_000808392.1).
- ITP(3-) + Uridine -> proton + IDP(3-) + UMP in the cytosol. uridine kinase (ITP:Uridine) (EC 2.7.1.48), encoded by EC2762100_RS13655 or WP_001369718.1 or (WP_000808392.1 or EC2762100_RS09755).
- Uridine + UTP -> proton + UDP + UMP in the cytosol. uridine kinase (UTP:Uridine) (EC 2.7.1.48), encoded by EC2762100_RS13655 or (EC2762100_RS09755 or WP_000808392.1).
- dCTP + Uridine -> dCDP + proton + UMP in the cytosol. uridine kinase (dCTP:Uridine) (EC 2.7.1.48), encoded by EC2762100_RS13655 or (WP_000808392.1 or EC2762100_RS09755).
- dUTP + Uridine -> dUDP + proton + UMP in the cytosol. uridine kinase (dUTP:Uridine) (EC 2.7.1.48), encoded by EC2762100_RS13655 or (EC2762100_RS09755 or WP_000808392.1).
- dATP + Uridine -> dADP + proton + UMP in the cytosol. uridine kinase (dATP:Uridine) (EC 2.7.1.48), encoded by EC2762100_RS13655 or (EC2762100_RS09755 or WP_000808392.1).
- dGTP + Uridine -> dGDP + proton + UMP in the cytosol. uridine kinase (dGTP:Uridine) (EC 2.7.1.48), encoded by EC2762100_RS13655 or (WP_000808392.1 or EC2762100_RS09755).
- dTTP + Uridine -> dTDP + proton + UMP in the cytosol. uridine kinase (dTTP:Uridine) (EC 2.7.1.48), encoded by EC2762100_RS13655 or (WP_000808392.1 or EC2762100_RS09755).
- alpha-D-Ribose 5-phosphate + uracil <-> Water + Pseudouridine 5-phosphate in the cytosol. yUMP synthetase (EC 4.2.1.70), encoded by (EC2762100_RS07485 and EC2762100_RS12225) or (EC2762100_RS23760 and EC2762100_RS17745 and EC2762100_RS18755 and (WP_000079100.1 or EC2762100_RS10630) and EC2762100_RS18485 and EC2762100_RS12940).

Subsystem: Pyrimidine synthesis